Glycine, serine and threonine metabolism - Flavobacteriaceae bacterium UJ101
KEGG pathway fbu00260
Organism: Flavobacteriaceae bacterium UJ101 (Prokaryotes > Bacteria > Bacteroidota > unclassified Flavobacteriaceae)
Projected from a reference pathway through KEGG orthologs, so not all of it need apply to this organism.
Class: Metabolism > Amino acid metabolism

Threonine biosynthesis, aspartate => homoserine => threonine (module M00018, complete in this genome):
1) L-Aspartate => 4-Phospho-L-aspartate. ATP + L-Aspartate <=> ADP + 4-Phospho-L-aspartate (R00480, EC 2.7.2.4). Catalysed by aspartate kinase: lysC (UJ101_02182), UJ101_02281; bifunctional aspartokinase / homoserine dehydrogenase 1: thrA (UJ101_01686).
2) 4-Phospho-L-aspartate => L-Aspartate 4-semialdehyde. L-Aspartate 4-semialdehyde + Orthophosphate + NADP+ <=> 4-Phospho-L-aspartate + NADPH + H+ (R02291, EC 1.2.1.11). Catalysed by aspartate-semialdehyde dehydrogenase: asd (UJ101_01356).
3) L-Aspartate 4-semialdehyde <=> L-Homoserine. L-Homoserine + NAD+ <=> L-Aspartate 4-semialdehyde + NADH + H+ (R01773, EC 1.1.1.3). Catalysed by bifunctional aspartokinase / homoserine dehydrogenase 1: thrA. Alternatively: L-Homoserine + NADP+ <=> L-Aspartate 4-semialdehyde + NADPH + H+ (R01775, EC 1.1.1.3). Catalysed by bifunctional aspartokinase / homoserine dehydrogenase 1: thrA.
4) L-Homoserine => O-Phospho-L-homoserine. ATP + L-Homoserine <=> ADP + O-Phospho-L-homoserine (R01771, EC 2.7.1.39). Catalysed by homoserine kinase: thrB1 (UJ101_01685).
5) O-Phospho-L-homoserine => L-Threonine. O-Phospho-L-homoserine + H2O <=> L-Threonine + Orthophosphate (R01466, EC 4.2.3.1). Catalysed by threonine synthase: thrC (UJ101_01684).

Serine biosynthesis, glycerate-3P => serine (module M00020, complete in this genome):
1) 3-Phospho-D-glycerate <=> 3-Phosphonooxypyruvate. 3-Phospho-D-glycerate + NAD+ <=> 3-Phosphonooxypyruvate + NADH + H+ (R01513, EC 1.1.1.95). Catalysed by D-3-phosphoglycerate dehydrogenase / 2-oxoglutarate reductase: serA|PHGDH (UJ101_00702), UJ101_01131.
2) 3-Phosphonooxypyruvate <=> O-Phospho-L-serine. O-Phospho-L-serine + 2-Oxoglutarate <=> 3-Phosphonooxypyruvate + L-Glutamate (R04173, EC 2.6.1.52). Catalysed by phosphoserine aminotransferase: serC|PSAT1 (UJ101_00703).
3) O-Phospho-L-serine => L-Serine. O-Phospho-L-serine + H2O <=> L-Serine + Orthophosphate (R00582, EC 3.1.3.3). Catalysed by phosphoserine phosphatase: UJ101_01350.

Glycine cleavage system (module M00621, complete in this genome):
1) Glycine + Lipoylprotein <=> [Protein]-S8-aminomethyldihydrolipoyllysine + CO2 (R03425, EC 1.4.4.2). Catalysed by glycine cleavage system P protein (glycine dehydrogenase): GLDC|gcvP (UJ101_00494).
2) [Protein]-S8-aminomethyldihydrolipoyllysine + Tetrahydrofolate <=> Dihydrolipoylprotein + 5,10-Methylenetetrahydrofolate + Ammonia (R04125, EC 2.1.2.10). Catalysed by glycine cleavage system T protein (aminomethyltransferase): gcvT|AMT (UJ101_01505).
3) Dihydrolipoylprotein => Lipoylprotein. Dihydrolipoylprotein + NAD+ <=> Lipoylprotein + NADH + H+ (R03815, EC 1.8.1.4). Catalysed by dihydrolipoyl dehydrogenase: DLD|lpd|pdhD (UJ101_00399), UJ101_02540.
4) From the substrate of step 2: Glycine + Tetrahydrofolate => Ammonia + 5,10-Methylenetetrahydrofolate. Glycine + Tetrahydrofolate + NAD+ <=> 5,10-Methylenetetrahydrofolate + Ammonia + CO2 + NADH + H+ (R01221, EC 1.4.1.27). Catalysed by glycine cleavage system P protein (glycine dehydrogenase): GLDC|gcvP; dihydrolipoyl dehydrogenase: DLD|lpd|pdhD, UJ101_02540; glycine cleavage system T protein (aminomethyltransferase): gcvT|AMT; glycine cleavage system H protein: UJ101_01019.

Further reactions:
* Glycine <=> L-Serine. 5,10-Methylenetetrahydrofolate + Glycine + H2O <=> Tetrahydrofolate + L-Serine (R00945, EC 2.1.2.1). Catalysed by glycine hydroxymethyltransferase: glyA|SHMT (UJ101_00397).
* L-Serine => Pyruvate. L-Serine <=> Pyruvate + Ammonia (R00220, EC 4.3.1.17, 4.3.1.19). Catalysed by L-serine dehydratase: sdaA (UJ101_02500); threonine dehydratase: ilvA|tdcB (UJ101_00885).
* L-Serine + L-Homocysteine => L-Cystathionine. L-Serine + L-Homocysteine <=> L-Cystathionine + H2O (R01290, EC 4.2.1.22). Catalysed by cystathionine beta-synthase: CBS (UJ101_00487).
* L-Threonine <=> Glycine. L-Threonine <=> Glycine + Acetaldehyde (R00751, EC 4.1.2.48). Catalysed by threonine aldolase: ltaE (UJ101_01007).
* Glycine <=> L-2-Amino-3-oxobutanoic acid. Acetyl-CoA + Glycine <=> CoA + L-2-Amino-3-oxobutanoic acid (R00371, EC 2.3.1.29). Catalysed by glycine C-acetyltransferase: kbl|GCAT (UJ101_00485), UJ101_02093.
* Glycine <=> L-Allothreonine. L-Allothreonine <=> Glycine + Acetaldehyde (R06171, EC 4.1.2.48). Catalysed by threonine aldolase: ltaE.
* L-Threonine => 2-Oxobutanoate. L-Threonine <=> 2-Oxobutanoate + Ammonia (R00996, EC 4.3.1.19). Catalysed by threonine dehydratase: ilvA|tdcB.
* L-Serine => L-Cysteine. L-Serine + Hydrogen sulfide <=> L-Cysteine + H2O (R00891, EC 4.2.1.22). Catalysed by cystathionine beta-synthase: CBS.
* L-Serine => Phosphatidylserine. CDP-diacylglycerol + L-Serine <=> CMP + Phosphatidylserine (R01800, EC 2.7.8.8). Catalysed by CDP-diacylglycerol---serine O-phosphatidyltransferase: CHO1|pssA (UJ101_02720).
* L-Serine => L-Tryptophan. L-Serine + Indoleglycerol phosphate <=> L-Tryptophan + D-Glyceraldehyde 3-phosphate + H2O (R02722, EC 4.2.1.20). Catalysed by tryptophan synthase alpha chain: trpA (UJ101_02098); tryptophan synthase beta chain: trpB (UJ101_02099).
* D-Glycerate <=> Hydroxypyruvate. D-Glycerate + NAD+ <=> Hydroxypyruvate + NADH + H+ (R01388, EC 1.1.1.81). Catalysed by glyoxylate/hydroxypyruvate reductase: ghrA (UJ101_00110).
* D-Glycerate <=> Hydroxypyruvate. D-Glycerate + NADP+ <=> Hydroxypyruvate + NADPH + H+ (R01392, EC 1.1.1.79, 1.1.1.81). Catalysed by glyoxylate/hydroxypyruvate reductase: ghrA.
* 2-Phospho-D-glycerate <=> 3-Phospho-D-glycerate (R01518, EC 5.4.2.12). Catalysed by 2,3-bisphosphoglycerate-independent phosphoglycerate mutase: gpmI (UJ101_02371).

Modules complete in this genome:
* Serine biosynthesis, glycerate-3P => serine (M00020)
* Threonine biosynthesis, aspartate => homoserine => threonine (M00018)
* Glycine cleavage system (M00621)
